AGORA2 Erysipelotrichaceae bacterium 5 2 54FAA: Lysine metabolism
Organism: Erysipelotrichaceae bacterium 5 2 54FAA
4 reactions and 4 genes.

1. diaminopimelate decarboxylase (DAPDC), EC 4.1.1.20
   meso-2,6-Diaminoheptanedioate + H+ → CO2 + L-lysine  (cytosol)
   Genes: 552396.3.peg.139

2. dihydrodipicolinate synthase (DHDPS), EC 4.3.3.7
   L-Aspartate 4-semialdehyde + Pyruvate → 2,3-Dihydrodipicolinate + 2 H2O + H+  (cytosol)
   Genes: 552396.3.peg.141 or 552396.3.peg.846

3. dihydrodipicolinate reductase (NADPH) (DHDPRy), EC 1.3.1.26
   2,3-Dihydrodipicolinate + H+ + NADPH → NADP+ + 2,3,4,5-Tetrahydrodipicolinate  (cytosol)
   Genes: 552396.3.peg.142

4. L-2-Amino-6-oxopimelate conversion to 2,3,4,5-Tetrahydrodipicolinate (spontaneous) (L2A6ODs)
   L-2-Amino-6-oxopimelate → H2O + H+ + 2,3,4,5-Tetrahydrodipicolinate  (cytosol)

Genes: 552396.3.peg.139, 552396.3.peg.142, 552396.3.peg.141, 552396.3.peg.846